One subsystem of Escherichia coli str. K-12 substr. MG1655 merged with RP_model_1_1 (brsynth/rptools), a genome-scale metabolic model of Escherichia coli K-12: 8 reactions and 9 genes.
The model file names no subsystems; reactions are grouped by the subsystem or pathway that their identifiers have in BiGG, VMH, KEGG or MetaCyc, so a group may be only a fragment of its pathway.

- NADP(+) + (S)-malate → CO2 + pyruvate + NADPH in the cytoplasm. R376B95D9 (EC 1.1.1.40), encoded by MAO2_ECOLI. Rhea 18253, 18254; KEGG R00216; MetaNetX MNXR101443.
- H2O + pyruvate + ATP → 2 H(+) + AMP + phosphoenolpyruvate + phosphate in the cytoplasm. R269FD9C3 (EC 2.7.9.2), encoded by PPSA_ECOLI. Rhea 11364, 11365; KEGG R00199; MetaNetX MNXR103140.
- H(+) + ADP + phosphoenolpyruvate → pyruvate + ATP in the cytoplasm. RC978DBA (EC 2.7.1.40), encoded by KPYK1_ECOLI or KPYK2_ECOLI. Rhea 18157, 18158; KEGG R00200; MetaNetX MNXR103371.
- CO2 + H2O + phosphoenolpyruvate → H(+) + oxaloacetate + phosphate in the cytoplasm. RE9BEE912 (EC 4.1.1.31), encoded by CAPP_ECOLI. Rhea 23072, 23073; KEGG R00345; MetaNetX MNXR103096.
- ATP + oxaloacetate → CO2 + ADP + phosphoenolpyruvate in the cytoplasm. RED1711AE (EC 4.1.1.49), encoded by PCKA_ECOLI. Rhea 18617, 18618; KEGG R00341; MetaNetX MNXR103099.
- H(+) + oxaloacetate → CO2 + pyruvate in the cytoplasm. RF07C7ED (EC 1.1.1.38, 1.1.1.40, 4.1.1.3), encoded by ALKH_ECOLI. Rhea 15641, 15642; KEGG R00217; MetaNetX MNXR102097.
- NAD(+) + (S)-malate → NADH + CO2 + pyruvate in the cytoplasm. R841CD691 (EC 1.1.1.38, 1.1.1.39), encoded by MAO1_ECOLI. Rhea 12653, 12654; KEGG R00214; MetaNetX MNXR101446.
- (R)-malate + NAD(+) → NADH + CO2 + pyruvate in the cytoplasm. RFA5D9229 (EC 1.1.1.83), encoded by DMLA_ECOLI. Rhea 18365, 18366; KEGG R00215; MetaNetX MNXR101339.

Genes: PPSA_ECOLI, MAO2_ECOLI, MAO1_ECOLI, KPYK1_ECOLI, KPYK2_ECOLI, CAPP_ECOLI, PCKA_ECOLI, ALKH_ECOLI, DMLA_ECOLI

Subsystem: seed:Pyruvate metabolism I/ anaplerotic reactions, PEP/Malate to Pyruvate